D-Alanine metabolism in Treponema pallidum subsp. pertenue (strain CDC2)
Subsystem of Path2Models BMID000000141171, a genome-scale metabolic model of Treponema pallidum subsp. pertenue (strain CDC2). It holds 2 reactions and 2 genes.
The model assigns no subsystems; reactions are grouped by the KEGG pathway of their KEGG reaction, so a group may be only a fragment of its pathway. Arrows are two-way because the pipeline did not curate directions.

1. D-alanine:D-alanine ligase (ADP-forming), EC 6.3.2.4
   H(+) + D-alanyl-D-alanine + ADP + phosphate ⇌ 2 D-alanine zwitterion + ATP  (intracellular)
   Genes: TPECDC2_0670

2. alanine racemase, EC 5.1.1.1
   D-alanine zwitterion ⇌ L-alanine zwitterion  (intracellular)
   Genes: TPECDC2_0681